A KEGG organism pathway
Organism: Rhododendron vialii (Eukaryotes > Plants > Eudicots > Heath family)
Genes are placed on KEGG's reference pathway by orthology. The organism may not use every step.

Reaction sequence 1:
1) D-Fructose 6-phosphate => D-Glucosamine 6-phosphate. L-Glutamine + D-Fructose 6-phosphate <=> L-Glutamate + D-Glucosamine 6-phosphate (R00768, EC 2.6.1.16). Catalysed by glutamine---fructose-6-phosphate transaminase (isomerizing): 131333338.
2) D-Glucosamine 6-phosphate => N-Acetyl-D-glucosamine 6-phosphate. Acetyl-CoA + D-Glucosamine 6-phosphate <=> CoA + N-Acetyl-D-glucosamine 6-phosphate (R02058, EC 2.3.1.4). Catalysed by glucosamine-phosphate N-acetyltransferase: 131318902, 131319620.
3) N-Acetyl-D-glucosamine 6-phosphate <=> N-Acetyl-alpha-D-glucosamine 1-phosphate (R08193, EC 5.4.2.3). Catalysed by phosphoacetylglucosamine mutase: 131301073, 131307600.
4) N-Acetyl-alpha-D-glucosamine 1-phosphate => UDP-N-acetyl-alpha-D-glucosamine. UTP + N-Acetyl-alpha-D-glucosamine 1-phosphate <=> Diphosphate + UDP-N-acetyl-alpha-D-glucosamine (R00416, EC 2.7.7.23). Catalysed by UDP-N-acetylglucosamine/UDP-N-acetylgalactosamine diphosphorylase: 131313033.

Reaction sequence 2:
1) alpha-D-Glucose => alpha-D-Glucose 6-phosphate. ATP + alpha-D-Glucose <=> ADP + alpha-D-Glucose 6-phosphate (R01786, EC 2.7.1.1). Catalysed by hexokinase: 131298162, 131304012, 131320117, 131325449, 131329813.
2) alpha-D-Glucose 6-phosphate => D-Glucose 1-phosphate. D-Glucose 1-phosphate <=> alpha-D-Glucose 6-phosphate (R00959, EC 5.4.2.2). Catalysed by phosphoglucomutase: 131301859, 131318967, 131333850.
3) D-Glucose 1-phosphate => UDP-glucose. UTP + D-Glucose 1-phosphate <=> Diphosphate + UDP-glucose (R00289, EC 2.7.7.64, 2.7.7.9). Catalysed by UTP--glucose-1-phosphate uridylyltransferase: 131298320, 131302695, 131334232; UDP-sugar pyrophosphorylase: 131307323.

Reaction sequence 3:
1) UDP-glucose => UDP-glucuronate. UDP-glucose + H2O + 2 NAD+ <=> UDP-glucuronate + 2 NADH + 2 H+ (R00286, EC 1.1.1.22). Catalysed by UDPglucose 6-dehydrogenase: 131299200, 131302276, 131310572.
2) UDP-glucuronate => UDP-D-xylose. UDP-glucuronate <=> UDP-D-xylose + CO2 (R01384, EC 4.1.1.35). Catalysed by UDP-glucuronate decarboxylase: 131299504, 131315067, 131318513, 131318804, 131323608, 131324529, 131325741; UDP-apiose/xylose synthase: 131313561, 131317368.
3) UDP-D-xylose <=> UDP-L-arabinose. UDP-L-arabinose <=> UDP-D-xylose (R01473, EC 5.1.3.5). Catalysed by UDP-arabinose 4-epimerase: 131312739, 131313005.

Reaction sequence 4:
1) UDP-glucose => UDP-4-dehydro-6-deoxy-D-glucose. UDP-glucose <=> UDP-4-dehydro-6-deoxy-D-glucose + H2O (R00293, EC 4.2.1.76). Catalysed by UDP-glucose 4,6-dehydratase: 131322815, 131329922, 131329923, 131331467, 131334386.
2) UDP-4-dehydro-6-deoxy-D-glucose <=> UDP-4-keto-rhamnose (R08704, EC 1.1.1.-, 5.1.3.-). Catalysed by 3,5-epimerase/4-reductase: 131331842.
3) UDP-4-keto-rhamnose => UDP-L-rhamnose. UDP-4-keto-rhamnose + NADPH + H+ <=> UDP-L-rhamnose + NADP+ (R08705, EC 1.1.1.-). Catalysed by 3,5-epimerase/4-reductase: 131331842.

Reaction sequence 5:
1) myo-Inositol => D-Glucuronate. myo-Inositol + Oxygen <=> D-Glucuronate + H2O (R01184, EC 1.13.99.1). Catalysed by inositol oxygenase: 131299261, 131307339.
2) D-Glucuronate => D-Glucuronate 1-phosphate. ATP + D-Glucuronate <=> ADP + D-Glucuronate 1-phosphate (R01476, EC 2.7.1.43). Catalysed by glucuronokinase: 131303993.
3) D-Glucuronate 1-phosphate => UDP-glucuronate. UTP + D-Glucuronate 1-phosphate <=> Diphosphate + UDP-glucuronate (R01381, EC 2.7.7.64). Catalysed by UDP-sugar pyrophosphorylase: 131307323.

Reaction sequence 6:
1) D-Mannose => D-Mannose 6-phosphate. ATP + D-Mannose <=> ADP + D-Mannose 6-phosphate (R01326, EC 2.7.1.1). Catalysed by hexokinase: 131298162, 131304012, 131320117, 131325449, 131329813.
2) D-Mannose 6-phosphate <=> D-Mannose 1-phosphate (R01818, EC 5.4.2.8). Catalysed by phosphomannomutase: 131333304.
3) D-Mannose 1-phosphate => GDP-mannose. GTP + D-Mannose 1-phosphate <=> Diphosphate + GDP-mannose (R00885, EC 2.7.7.13). Catalysed by mannose-1-phosphate guanylyltransferase: 131300112, 131304118, 131310933, 131320456.

Reaction sequence 7:
1) L-Arabinose => beta-L-Arabinose 1-phosphate. ATP + L-Arabinose <=> ADP + beta-L-Arabinose 1-phosphate (R01754, EC 2.7.1.46). Catalysed by L-arabinokinase: 131324093.
2) beta-L-Arabinose 1-phosphate => UDP-L-arabinose. UTP + beta-L-Arabinose 1-phosphate <=> Diphosphate + UDP-L-arabinose (R03077, EC 2.7.7.64). Catalysed by UDP-sugar pyrophosphorylase: 131307323.

Reaction sequence 8:
1) GDP-mannose => GDP-4-dehydro-6-deoxy-D-mannose. GDP-mannose <=> GDP-4-dehydro-6-deoxy-D-mannose + H2O (R00888, EC 4.2.1.47). Catalysed by GDPmannose 4,6-dehydratase: 131298387.
2) GDP-4-dehydro-6-deoxy-D-mannose => GDP-L-fucose. GDP-L-fucose + NADP+ <=> GDP-4-dehydro-6-deoxy-D-mannose + NADPH + H+ (R05692, EC 1.1.1.271). Catalysed by GDP-L-fucose synthase: 131325445.

Reaction sequence 9:
1) L-Fucose => L-Fucose 1-phosphate. ATP + L-Fucose <=> ADP + L-Fucose 1-phosphate (R03161, EC 2.7.1.52). Catalysed by fucokinase / fucose-1-phosphate guanylyltransferase: 131334543.
2) L-Fucose 1-phosphate => GDP-L-fucose. GTP + L-Fucose 1-phosphate <=> Diphosphate + GDP-L-fucose (R01951, EC 2.7.7.30). Catalysed by fucokinase / fucose-1-phosphate guanylyltransferase: 131334543.

Reaction sequence 10 (genes listed for only part of it):
1) D-Ribulose 5-phosphate => D-Arabinose 5-phosphate. D-Arabinose 5-phosphate <=> D-Ribulose 5-phosphate (R01530, EC 5.3.1.13). Catalysed by arabinose-5-phosphate isomerase: 131301185.
2) D-Arabinose 5-phosphate => 3-Deoxy-D-manno-octulosonate 8-phosphate. 3-Deoxy-D-manno-octulosonate 8-phosphate + Orthophosphate <=> Phosphoenolpyruvate + D-Arabinose 5-phosphate + H2O (R03254, EC 2.5.1.55). Catalysed by 2-dehydro-3-deoxyphosphooctonate aldolase (KDO 8-P synthase): 131320584, 131329459.
3) 3-Deoxy-D-manno-octulosonate 8-phosphate => 3-Deoxy-D-manno-octulosonate. Reaction R03350. No gene is listed for this step.
4) 3-Deoxy-D-manno-octulosonate => CMP-3-deoxy-D-manno-octulosonate. CTP + 3-Deoxy-D-manno-octulosonate <=> Diphosphate + CMP-3-deoxy-D-manno-octulosonate (R03351, EC 2.7.7.38). Catalysed by 3-deoxy-manno-octulosonate cytidylyltransferase (CMP-KDO synthetase): 131329219.

Further reactions:
D-Fructose 6-phosphate <=> D-Mannose 6-phosphate. D-Mannose 6-phosphate <=> D-Fructose 6-phosphate (R00772, EC 5.3.1.8). Catalysed by mannose-6-phosphate isomerase: 131298966, 131304643.
N-Acetyl-alpha-D-galactosamine 1-phosphate => UDP-N-acetyl-D-galactosamine. UTP + N-Acetyl-alpha-D-galactosamine 1-phosphate <=> Diphosphate + UDP-N-acetyl-D-galactosamine (R10183, EC 2.7.7.83). Catalysed by UDP-N-acetylglucosamine/UDP-N-acetylgalactosamine diphosphorylase: 131313033.
N-Acetyl-D-glucosamine => N-Acetyl-D-glucosamine 6-phosphate. ATP + N-Acetyl-D-glucosamine <=> ADP + N-Acetyl-D-glucosamine 6-phosphate (R01201, EC 2.7.1.59). Catalysed by N-acetylglucosamine kinase: 131312945.
alpha-D-Galactose 1-phosphate => UDP-alpha-D-galactose. UDP-glucose + alpha-D-Galactose 1-phosphate <=> D-Glucose 1-phosphate + UDP-alpha-D-galactose (R00955, EC 2.7.7.12). Catalysed by UDPglucose--hexose-1-phosphate uridylyltransferase: 131324420.
UDP-glucuronate <=> UDP-D-galacturonate (R01385, EC 5.1.3.6). Catalysed by UDP-glucuronate 4-epimerase: 131299466, 131306500, 131320366, 131324768, 131333376, 131335607.
UDP-glucose <=> UDP-alpha-D-galactose (R00291, EC 5.1.3.2). Catalysed by UDP-glucose 4-epimerase: 131317914, 131333514.
D-Glucose 1-phosphate => ADP-glucose. ATP + D-Glucose 1-phosphate <=> Diphosphate + ADP-glucose (R00948, EC 2.7.7.27). Catalysed by glucose-1-phosphate adenylyltransferase: 131301797, 131309939, 131316914, 131325189, 131328548, 131331002.
GDP-mannose <=> GDP-L-galactose (R00889, EC 5.1.3.18). Catalysed by GDP-D-mannose 3', 5'-epimerase: 131316810, 131333403.
GDP-mannose <=> GDP-L-gulose (R07672, EC 5.1.3.18). Catalysed by GDP-D-mannose 3', 5'-epimerase: 131316810, 131333403.
alpha-D-Glucose 6-phosphate <=> D-Fructose 6-phosphate (R13199, EC 5.3.1.9). Catalysed by glucose-6-phosphate isomerase: 131331049, 131331388.
UDP-glucose => UDP-6-sulfoquinovose. UDP-glucose + Sulfite <=> UDP-6-sulfoquinovose + H2O (R05775, EC 3.13.1.1). Catalysed by UDP-sulfoquinovose synthase: 131333687.
UDP-glucuronate => UDP-apiose. UDP-glucuronate <=> UDP-apiose + CO2 (R01386). Catalysed by UDP-apiose/xylose synthase: 131313561, 131317368.
UDP-L-arabinose <=> UDP-L-arabinofuranose (R09009, EC 5.4.99.30). Catalysed by reversibly glycosylated polypeptide / UDP-arabinopyranose mutase: 131301097, 131304515, 131311796.
D-Fructose => D-Fructose 6-phosphate. ATP + D-Fructose <=> ADP + D-Fructose 6-phosphate (R00760, EC 2.7.1.1, 2.7.1.4). Catalysed by hexokinase: 131298162, 131304012, 131320117, 131325449, 131329813; fructokinase: 131299932, 131300619, 131316061, 131318968, 131335619.
D-Glucosamine => D-Glucosamine 6-phosphate. ATP + D-Glucosamine <=> ADP + D-Glucosamine 6-phosphate (R01961, EC 2.7.1.1). Catalysed by hexokinase: 131298162, 131304012, 131320117, 131325449, 131329813.
D-Galacturonate => 1-Phospho-alpha-D-galacturonate. ATP + D-Galacturonate <=> ADP + 1-Phospho-alpha-D-galacturonate (R01980, EC 2.7.1.44). Catalysed by galacturonokinase: 131306601.
N-Acetyl-D-galactosamine => N-Acetyl-alpha-D-galactosamine 1-phosphate. N-Acetyl-D-galactosamine + ATP <=> N-Acetyl-alpha-D-galactosamine 1-phosphate + ADP (R08967, EC 2.7.1.157). Catalysed by N-acetylgalactosamine kinase: 131316701, 131324338.

The pathway described above: Biosynthesis of nucleotide sugars - Rhododendron vialii
KEGG pathway rvl01250
Class: Pathway map

Modules complete in this genome:
UDP-Glc biosynthesis, Glc => UDP-Glc (M00549)
UDP-GlcNAc biosynthesis, eukaryotes, Fru-6P => UDP-GlcNAc (M00892)
UDP-L-Ara biosynthesis, L-Ala => UDP-L-Ala (M00998)
GDP-L-Fuc biosynthesis, GDP-Man => GDP-L-Fuc (M01016)
UDP-Xyl/L-Ara biosynthesis, UDP-Glc => UDP-Xyl => UDP-L-Ala (M00997)
UDP-GlcA/GalA biosynthesis, UDP-Glc => UDP-GlcA => UDP-GalA (M00999)
UDP-L-Rha biosynthesis, UDP-Glc => UDP-L-Rha (M01021)
UDP-GlcA biosynthesis, myo-inositol => GlcA => UDP-GlcA (M00994)
UDP-GlcNAc biosynthesis, GlcNAc => UDP-GlcNAc (M01003)
GDP-Man biosynthesis, Man => GDP-Man (M01015)
GDP-L-Fuc biosynthesis, L-Fuc => GDP-L-Fuc (M01001)
GDP-Man biosynthesis, Fru-6P => GDP-Man (M01000)
